Folate metabolism in Escherichia coli KTE127
Subsystem of AGORA2 Escherichia coli KTE127, a genome-scale metabolic model of Escherichia coli KTE127, version 2.01. It holds 29 reactions and 34 genes.

- chorismate + L-glutamine -> 4-amino-4-deoxychorismate + L-glutamate in the cytosol. 4-amino-4-deoxychorismate synthase (EC 2.6.1.85), encoded by 1182714.3.2740_22.peg or 1182714.3.4621_21.peg. MetaNetX MNXR30623.
- 4-amino-4-deoxychorismate -> 4-Aminobenzoate + H+ + Pyruvate in the cytosol. 4-aminobenzoate synthase (EC 4.1.3.38), encoded by 1182714.3.1954.peg. MetaNetX MNXR467.
- 2-Amino-4-hydroxy-6-hydroxymethyl-7,8-dihydropteridine + 4-Aminobenzoate -> Dihydropteroate + H2O in the cytosol. dihydropteroate synthase (EC 2.5.1.15), encoded by (WP_000764731.1 or A1YE_RS03060) or WP_000445212.1. MetaNetX MNXR1587.
- ATP + Dihydropteroate + L-glutamate -> ADP + 7,8-Dihydrofolate + H+ + phosphate in the cytosol. dihydrofolate synthase (EC 6.3.2.12), encoded by 1182714.3.3454_11_19.peg. MetaNetX MNXR32670.
- 7,8-Dihydrofolate + NADP+ <-> Folate + NADPH in the cytosol. dihydrofolate reductase (EC 1.5.1.3), encoded by A1YE_RS12145 or (WP_000624375.1 or A1YE_RS0125270 or A1YE_RS0124385). MetaNetX MNXR2269.
- 7,8-Dihydrofolate + H+ + NADPH <-> NADP+ + 5,6,7,8-Tetrahydrofolate in the cytosol. Dihydrofolate Reductase (EC 1.5.1.3), encoded by 1182714.3.3769_12.peg or 1182714.3.813_12.peg. Rhea 15012; KEGG R00939; MetaNetX MNXR97401.
- 5-formyltetrahydrofolate(2-) + L-glutamate <-> H+ + N-Formyl-L-glutamate + 5,6,7,8-Tetrahydrofolate in the cytosol. 5-Formyltetrahydrofolate:L-glutamate N-formiminotransferase, encoded by A1YE_RS02565 or WP_000004443.1.
- ATP + L-glutamate + 5,6,7,8-Tetrahydrofolate -> ADP + H+ + phosphate + Tetrahydrofolyl-[Glu](2) in the cytosol. TetrahydrofolateL-glutamate gamma-ligase (ADP-forming) (EC 6.3.2.17), encoded by 1182714.3.3454_11_19.peg. MetaNetX MNXR82872.
- 5-Formiminotetrahydrofolate + L-glutamate <-> N-Formimidoyl-L-glutamate + H+ + 5,6,7,8-Tetrahydrofolate in the cytosol. Glutamate formiminotransferase (EC 2.1.2.5) @ Glutamate formyltransferase, encoded by A1YE_RS02565 or WP_000004443.1. MetaNetX MNXR32839.
- Glycine + NAD+ + 5,6,7,8-Tetrahydrofolate -> CO2 + 5,10-Methylenetetrahydrofolate + NADH + Ammonium in the cytosol. Glycine Cleavage System (EC 2.1.2.10), encoded by A1YE_RS06995 or WP_001028614.1. MetaNetX MNXR83036.
- 5-Methyltetrahydrofolate + NADP+ <-> 2 H+ + 5,10-Methylenetetrahydrofolate + NADPH in the cytosol. methylenetetrahydrofolate reductase NADPH2 (EC 1.5.1.20), encoded by WP_000007512.1 or A1YE_RS22955. MetaNetX MNXR3645.
- 5,10-Methylenetetrahydrofolate + NADP+ <-> 5,10-Methenyltetrahydrofolate + NADPH in the cytosol. Methylenetetrahydrofolate Dehydrogenase (NADP) (EC 1.5.1.5), encoded by A1YE_RS17765 and A1YE_RS17765. Rhea 22815; KEGG R01220; MetaNetX MNXR101749.
- 5-formyltetrahydrofolate(2-) + H+ <-> H2O + 5,10-Methenyltetrahydrofolate in the cytosol. aminomethyltransferase, encoded by WP_001028614.1 or A1YE_RS06995. MetaNetX MNXR2272.
- H2O + 5,10-Methenyltetrahydrofolate <-> 10-Formyltetrahydrofolate + H+ in the cytosol. Methenyltetrahydrofolate Cyclohydrolase (EC 3.5.4.9), encoded by A1YE_RS17765 and A1YE_RS17765. Rhea 23703; KEGG R01655; MetaNetX MNXR101748.
- 10-Formyltetrahydrofolate + ATP + 4 L-glutamate -> 10-formyltetrahydrofolate-[Glu](5) + ADP + 3 H2O + H+ + phosphate in the cytosol. Folylpolyglutamate Synthetase (10Fthf) (EC 6.3.2.17), encoded by A1YE_RS07775 and A1YE_RS07775. MetaNetX MNXR81305.
- 10-Formyltetrahydrofolate + H2O -> Formate + H+ + 5,6,7,8-Tetrahydrofolate in the cytosol. formyltetrahydrofolate deformylase (EC 3.5.1.10), encoded by WP_000555849.1 or A1YE_RS13605. MetaNetX MNXR2317.
- N2-Formyl-N1-(5-phospho-D-ribosyl)glycinamide + 2 H+ + 5,6,7,8-Tetrahydrofolate <-> N1-(5-Phospho-D-ribosyl)glycinamide + H2O + 5,10-Methenyltetrahydrofolate in the cytosol. rxn03005, encoded by WP_001028614.1 or A1YE_RS06995.
- 2-Amino-4-hydroxy-6-hydroxymethyl-7,8-dihydropteridine diphosphate + 4-Aminobenzoate -> Dihydropteroate + Diphosphate in the cytosol. dihydropteroate synthase (EC 2.5.1.15), encoded by 1182714.3.4464.peg. MetaNetX MNXR69004.
- 7,8-dihydroneopterin 3-triphosphate(4-) + 3 H2O -> Dihydroneopterin + 2 H+ + 3 phosphate in the cytosol. alkaline phosphatase (Dihydroneopterin) (EC 3.1.3.1), encoded by WP_000814390.1 or A1YE_RS18495. MetaNetX MNXR603.
- Dihydroneopterin -> 2-Amino-4-hydroxy-6-hydroxymethyl-7,8-dihydropteridine + glycolaldehyde in the cytosol. dihydroneopterin aldolase (EC 4.1.2.25), encoded by 1182714.3.4344_7.peg. MetaNetX MNXR1567.
- 2-Amino-4-hydroxy-6-hydroxymethyl-7,8-dihydropteridine + ATP -> 2-Amino-4-hydroxy-6-hydroxymethyl-7,8-dihydropteridine diphosphate + AMP + H+ in the cytosol. 2-amino-4-hydroxy-6-hydroxymethyldihydropteridine diphosphokinase (EC 2.7.6.3), encoded by 1182714.3.911.peg. MetaNetX MNXR55638.
- meso-2,6-Diaminoheptanedioate + H2O + NADP+ <-> H+ + L-2-Amino-6-oxopimelate + NADPH + Ammonium in the cytosol. Meso-diaminopimelate D-dehydrogenase (EC 1.4.1.16), encoded by 1182714.3.3964.peg. MetaNetX MNXR93769.
- 7,8-dihydroneopterin 3-triphosphate(4-) + H2O -> Dihydroneopterin monophosphate + H+ + Diphosphate in the cytosol. Dihydroneopterin triphosphate pyrophosphatase (EC 3.6.1.-), no gene assigned. MetaNetX MNXR1717.
- Dihydroneopterin monophosphate + H2O -> Dihydroneopterin + phosphate in the cytosol. Dihydroneopterin monophosphate dephosphorylase (EC 3.6.1.-), no gene assigned. MetaNetX MNXR1716.
- 5-formyltetrahydrofolate(2-) + ATP -> ADP + 5,10-Methenyltetrahydrofolate + phosphate in the cytosol. 5-Formethyltetrahydrofolate Cyclo-Ligase (EC 6.3.3.2), encoded by WP_000192751.1 or A1YE_RS04920. Rhea 10491; KEGG R02301; MetaNetX MNXR99668.
- GTP + H2O -> Formamidopyrimidine nucleoside triphosphate in the cytosol. GTP 7, 8-8, 9-Dihydrolase (EC 3.5.4.16), encoded by A1YE_RS08570 or (A1YE_RS00490 or WP_001065715.1). MetaNetX MNXR2834.
- Formamidopyrimidine nucleoside triphosphate + H2O -> 2,5-Diaminopyrimidine nucleoside triphosphate + Formate + H+ in the cytosol. Formamidopyrimidine Nucleoside Triphosphate 7, 8-8, 9-Dihydrolase (EC 3.5.4.16), encoded by A1YE_RS08570 or (A1YE_RS00490 or WP_001065715.1). MetaNetX MNXR85297.
- 2,5-Diaminopyrimidine nucleoside triphosphate -> 2,5-Diamino-6-(5-triphosphoryl-3,4-trihydroxy-2-oxopentyl)- amino-4-oxopyrimidine in the cytosol. GTP 7, 8-8, 9-Dihydrolase (EC 3.5.4.16), encoded by A1YE_RS08570 or (A1YE_RS00490 or WP_001065715.1). MetaNetX MNXR74388.
- 7,8-dihydroneopterin 3-triphosphate(4-) + H2O -> 2,5-Diamino-6-(5-triphosphoryl-3,4-trihydroxy-2-oxopentyl)- amino-4-oxopyrimidine in the cytosol. 2-Amino-4-Hydroxy-6- (Erythro-1, 2, 3-Trihydroxypropyl) Dihydropteridine Triphosphate 7, 8-8, 9-Dihydrolase (EC 3.5.4.16), encoded by A1YE_RS08570 or (A1YE_RS00490 or WP_001065715.1). MetaNetX MNXR74304.

Genes: A1YE_RS02565, WP_000004443.1, 1182714.3.1954.peg, 1182714.3.2740_22.peg, 1182714.3.4621_21.peg, WP_000814390.1, A1YE_RS18495, 1182714.3.3964.peg, A1YE_RS12145, WP_000624375.1, A1YE_RS0125270, A1YE_RS0124385, 1182714.3.3769_12.peg, 1182714.3.813_12.peg, 1182714.3.3454_11_19.peg, 1182714.3.4344_7.peg, WP_000764731.1, A1YE_RS03060, WP_000445212.1, 1182714.3.4464.peg, WP_001028614.1, A1YE_RS06995, A1YE_RS07775, WP_000192751.1, A1YE_RS04920, WP_000555849.1, A1YE_RS13605, 1182714.3.911.peg, WP_000007512.1, A1YE_RS22955, A1YE_RS17765, A1YE_RS08570, A1YE_RS00490, WP_001065715.1